Lactobacillus salivarius strain KLW008 (Tjmoutinho/Lactobacillus): Geraniol degradation
Organism: Ligilactobacillus salivarius
5 reactions and 3 genes.
The model file names no subsystems; reactions are grouped by the subsystem or pathway that their identifiers have in BiGG, VMH, KEGG or MetaCyc, so a group may be only a fragment of its pathway.

reaction | equation | compartment | EC | gene rule | PMID
rxn07875_c: rxn07875 | H2O + NAD + Geranial <-> NADH + 2 H+ + Geranic acid | cytosol | 1.2.1.-, 1.2.1.86 | 1624__SBML_DOTbSBML_DOT__peg_._1291 | -
rxn07879_c: 3-hydroxy-3-(4-methylpent-3-en-1-yl)glutaryl-CoA acetate-lyase (7-methyl-3-oxooct-6-enoyl-CoA-forming) | 3-Hydroxy-3-(4-methylpent-3-en-1-yl)glutaryl-CoA <-> Acetate + 7-Methyl-3-oxo-6-octenoyl-CoA | cytosol | 4.1.3.26, 4.1.3.4 | 1624__SBML_DOTbSBML_DOT__peg_._456 | -
rxn07876_c: rxn07876 | H2O + NAD + (R)-(+)-Citronellal <-> NADH + 2 H+ + Citronellate | cytosol | 1.2.1.- | 1624__SBML_DOTbSBML_DOT__peg_._1291 | -
rxn07885_c: rxn07885 | H2O + NAD + (S)-(-)-Citronellal <-> NADH + 2 H+ + Citronellate | cytosol | 1.2.1.- | 1624__SBML_DOTbSBML_DOT__peg_._1291 | -
rxn07883_c: 3-hydroxy-5-methylhex-4-enoyl-CoA:NAD+ oxidoreductase | NAD + 3-Hydroxy-5-methylhex-4-enoyl-CoA <-> NADH + H+ + 5-Methyl-3-oxo-4-hexenoyl-CoA | cytosol | 1.1.1.35 | 1624__SBML_DOTbSBML_DOT__peg_._1122 | -

Genes: 1624__SBML_DOTbSBML_DOT__peg_._1291, 1624__SBML_DOTbSBML_DOT__peg_._456, 1624__SBML_DOTbSBML_DOT__peg_._1122